# Biosynthesis of amino acids - Rickettsia rickettsii Iowa
KEGG pathway rrj01230
Organism: Rickettsia rickettsii Iowa (Prokaryotes > Bacteria > Alphaproteobacteria > Rickettsia)
Genes are placed on KEGG's reference pathway by orthology. The organism may not use every step.
Class: Pathway map

This map presents a modular architecture of the biosynthesis pathways of twenty amino acids, which may be viewed as consisting of the core part and its extensions. The core part is the KEGG module for conversion of three-carbon compounds from glyceraldehyde-3P to pyruvate, together with the pathways around serine and glycine. This KEGG module is the most conserved one in the KEGG MODULE database and is found in almost all the completely sequenced genomes. The extensions are the pathways containing the reaction modules RM001, RM033, RM032, and RM002 for biosynthesis of branched-chain amino acids (left) and basic amino acids (bottom), and the pathways for biosynthesis of histidine and aromatic amino acids (top right). It is interesting to note that the so-called essential amino acids that cannot be synthesized in human and other organisms generally appear in these extensions. Furthermore, the bottom extension of basic amino acids appears to be most divergent containing multiple pathways for lysine biosynthesis and multiple gene sets for arginine biosynthesis.

## Citrate cycle, first carbon oxidation, oxaloacetate => 2-oxoglutarate (module M00010, complete in this genome)
1. Oxaloacetate + Acetyl-CoA => Citrate. Citrate + CoA <=> Acetyl-CoA + H2O + Oxaloacetate (R00351, EC 2.3.3.1). Catalysed by citrate synthase: RrIowa_1533.
2. Citrate => Isocitrate. Citrate <=> cis-Aconitate + H2O (R01325, EC 4.2.1.3). Catalysed by aconitate hydratase A / 2-methylisocitrate dehydratase: RrIowa_1443. Then: Isocitrate <=> cis-Aconitate + H2O (R01900, EC 4.2.1.3). Catalysed by aconitate hydratase A / 2-methylisocitrate dehydratase: RrIowa_1443. Alternatively: Citrate <=> Isocitrate (R01324, EC 4.2.1.3). Catalysed by aconitate hydratase A / 2-methylisocitrate dehydratase: RrIowa_1443.
3. Isocitrate => 2-Oxoglutarate. Isocitrate + NADP+ <=> Oxalosuccinate + NADPH + H+ (R01899, EC 1.1.1.42). Catalysed by isocitrate dehydrogenase: RrIowa_0425. Then: Oxalosuccinate <=> 2-Oxoglutarate + CO2 (R00268, EC 1.1.1.42). Catalysed by isocitrate dehydrogenase: RrIowa_0425. Alternatively: Isocitrate + NADP+ <=> 2-Oxoglutarate + CO2 + NADPH + H+ (R00267, EC 1.1.1.42). Catalysed by isocitrate dehydrogenase: RrIowa_0425.

## Lysine biosynthesis, succinyl-DAP pathway, aspartate => lysine (module M00016, partly present)
1. L-Aspartate => 4-Phospho-L-aspartate. ATP + L-Aspartate <=> ADP + 4-Phospho-L-aspartate (R00480, EC 2.7.2.4). Catalysed by aspartate kinase: RrIowa_1371.
2. 4-Phospho-L-aspartate => L-Aspartate 4-semialdehyde. L-Aspartate 4-semialdehyde + Orthophosphate + NADP+ <=> 4-Phospho-L-aspartate + NADPH + H+ (R02291, EC 1.2.1.11). Catalysed by aspartate-semialdehyde dehydrogenase: RrIowa_0513.
3. L-Aspartate 4-semialdehyde => (2S,4S)-4-Hydroxy-2,3,4,5-tetrahydrodipicolinate. L-Aspartate 4-semialdehyde + Pyruvate <=> (2S,4S)-4-Hydroxy-2,3,4,5-tetrahydrodipicolinate + H2O (R10147, EC 4.3.3.7). Catalysed by 4-hydroxy-tetrahydrodipicolinate synthase: RrIowa_0709.
4. (2S,4S)-4-Hydroxy-2,3,4,5-tetrahydrodipicolinate => 2,3,4,5-Tetrahydrodipicolinate. 2,3,4,5-Tetrahydrodipicolinate + NAD+ + H2O <=> (2S,4S)-4-Hydroxy-2,3,4,5-tetrahydrodipicolinate + NADH + H+ (R04198, EC 1.17.1.8). Catalysed by 4-hydroxy-tetrahydrodipicolinate reductase: RrIowa_0233. Alternatively: 2,3,4,5-Tetrahydrodipicolinate + NADP+ + H2O <=> (2S,4S)-4-Hydroxy-2,3,4,5-tetrahydrodipicolinate + NADPH + H+ (R04199, EC 1.17.1.8). Catalysed by 4-hydroxy-tetrahydrodipicolinate reductase: RrIowa_0233.
5. 2,3,4,5-Tetrahydrodipicolinate => N-Succinyl-2-L-amino-6-oxoheptanedioate. Succinyl-CoA + 2,3,4,5-Tetrahydrodipicolinate + H2O <=> CoA + N-Succinyl-2-L-amino-6-oxoheptanedioate (R04365, EC 2.3.1.117). Catalysed by 2,3,4,5-tetrahydropyridine-2,6-dicarboxylate N-succinyltransferase: RrIowa_0298.
6. N-Succinyl-2-L-amino-6-oxoheptanedioate => N-Succinyl-LL-2,6-diaminoheptanedioate. Reaction R04475. No gene is listed for this step.
7. N-Succinyl-LL-2,6-diaminoheptanedioate => LL-2,6-Diaminoheptanedioate. N-Succinyl-LL-2,6-diaminoheptanedioate + H2O <=> Succinate + LL-2,6-Diaminoheptanedioate (R02734, EC 3.5.1.18). Catalysed by succinyl-diaminopimelate desuccinylase: RrIowa_1579.
8. LL-2,6-Diaminoheptanedioate <=> meso-2,6-Diaminoheptanedioate (R02735, EC 5.1.1.7). Catalysed by diaminopimelate epimerase: RrIowa_0691.
9. meso-2,6-Diaminoheptanedioate => L-Lysine. Reaction R00451. No gene is listed for this step.

## Further reactions
- 3-Methyl-2-oxobutanoic acid <=> L-Valine. L-Valine + 2-Oxoglutarate <=> 3-Methyl-2-oxobutanoic acid + L-Glutamate (R01214, EC 2.6.1.42). Catalysed by branched-chain amino acid aminotransferase: RrIowa_0708.
- (S)-3-Methyl-2-oxopentanoic acid <=> L-Isoleucine. L-Isoleucine + 2-Oxoglutarate <=> (S)-3-Methyl-2-oxopentanoic acid + L-Glutamate (R02199, EC 2.6.1.42). Catalysed by branched-chain amino acid aminotransferase: RrIowa_0708.
- N-Acetyl-L-glutamate => N-Acetyl-L-glutamate 5-phosphate. ATP + N-Acetyl-L-glutamate <=> ADP + N-Acetyl-L-glutamate 5-phosphate (R02649, EC 2.7.2.8). Catalysed by acetylglutamate kinase: RrIowa_0176.
- L-Methionine => S-Adenosyl-L-methionine. Orthophosphate + Diphosphate + S-Adenosyl-L-methionine <=> ATP + L-Methionine + H2O (R00177, EC 2.5.1.6). Catalysed by S-adenosylmethionine synthetase: RrIowa_1415.
- D-Ribulose 5-phosphate <=> D-Ribose 5-phosphate. D-Ribose 5-phosphate <=> D-Ribulose 5-phosphate (R01056, EC 5.3.1.6). Catalysed by ribose 5-phosphate isomerase B: RrIowa_0483.
- Phenylpyruvate => L-Phenylalanine. L-Phenylalanine + 2-Oxoglutarate <=> Phenylpyruvate + L-Glutamate (R00694, EC 2.6.1.1). Catalysed by aspartate aminotransferase: RrIowa_0153.
- 3-(4-Hydroxyphenyl)pyruvate => L-Tyrosine. L-Tyrosine + 2-Oxoglutarate <=> 3-(4-Hydroxyphenyl)pyruvate + L-Glutamate (R00734, EC 2.6.1.1). Catalysed by aspartate aminotransferase: RrIowa_0153.
- L-Aspartate <=> Oxaloacetate. L-Aspartate + 2-Oxoglutarate <=> Oxaloacetate + L-Glutamate (R00355, EC 2.6.1.1). Catalysed by aspartate aminotransferase: RrIowa_0153.
- L-Glutamate => L-Glutamine. ATP + L-Glutamate + Ammonia <=> ADP + Orthophosphate + L-Glutamine (R00253, EC 6.3.1.2). Catalysed by glutamine synthetase: RrIowa_0801.
- Glycine <=> L-Serine. 5,10-Methylenetetrahydrofolate + Glycine + H2O <=> Tetrahydrofolate + L-Serine (R00945, EC 2.1.2.1). Catalysed by glycine hydroxymethyltransferase: RrIowa_1353.
- L-Leucine <=> 4-Methyl-2-oxopentanoate. L-Leucine + 2-Oxoglutarate <=> 4-Methyl-2-oxopentanoate + L-Glutamate (R01090, EC 2.6.1.42). Catalysed by branched-chain amino acid aminotransferase: RrIowa_0708.

## Modules complete in this genome
- Citrate cycle, first carbon oxidation, oxaloacetate => 2-oxoglutarate (M00010)
